Pathway: Biosynthesis of nucleotide sugars - Thermosynechococcus vestitus
KEGG pathway tel01250
Organism: Thermosynechococcus vestitus (Prokaryotes > Bacteria > Cyanobacteriota > Thermosynechococcus)
Genes are placed on KEGG's reference pathway by orthology. The organism may not use every step.
Class: Pathway map

## UDP-MurNAc biosynthesis, Fru-6P => UDP-MurNAc (module M00995, complete in this genome)
1. D-Fructose 6-phosphate => D-Glucosamine 6-phosphate. L-Glutamine + D-Fructose 6-phosphate <=> L-Glutamate + D-Glucosamine 6-phosphate (R00768, EC 2.6.1.16). Catalysed by glutamine---fructose-6-phosphate transaminase (isomerizing): glmS (tll1237).
2. D-Glucosamine 6-phosphate => alpha-D-Glucosamine 1-phosphate. alpha-D-Glucosamine 1-phosphate <=> D-Glucosamine 6-phosphate (R02060, EC 5.4.2.10). Catalysed by phosphoglucosamine mutase: tll1772.
3. alpha-D-Glucosamine 1-phosphate => N-Acetyl-alpha-D-glucosamine 1-phosphate. Acetyl-CoA + alpha-D-Glucosamine 1-phosphate <=> CoA + N-Acetyl-alpha-D-glucosamine 1-phosphate (R05332, EC 2.3.1.157). Catalysed by bifunctional UDP-N-acetylglucosamine pyrophosphorylase / glucosamine-1-phosphate N-acetyltransferase: tlr0393.
4. N-Acetyl-alpha-D-glucosamine 1-phosphate => UDP-N-acetyl-alpha-D-glucosamine. UTP + N-Acetyl-alpha-D-glucosamine 1-phosphate <=> Diphosphate + UDP-N-acetyl-alpha-D-glucosamine (R00416, EC 2.7.7.23). Catalysed by bifunctional UDP-N-acetylglucosamine pyrophosphorylase / glucosamine-1-phosphate N-acetyltransferase: tlr0393.
5. UDP-N-acetyl-alpha-D-glucosamine => UDP-N-acetyl-3-(1-carboxyvinyl)-D-glucosamine. Phosphoenolpyruvate + UDP-N-acetyl-alpha-D-glucosamine <=> UDP-N-acetyl-3-(1-carboxyvinyl)-D-glucosamine + Orthophosphate (R00660, EC 2.5.1.7). Catalysed by UDP-N-acetylglucosamine 1-carboxyvinyltransferase: murZ (tll0780).
6. UDP-N-acetyl-3-(1-carboxyvinyl)-D-glucosamine => UDP-N-acetylmuramate. UDP-N-acetylmuramate + NAD+ <=> UDP-N-acetyl-3-(1-carboxyvinyl)-D-glucosamine + NADH + H+ (R03191, EC 1.3.1.98). Catalysed by UDP-N-acetylmuramate dehydrogenase: tll0370. Alternatively: UDP-N-acetylmuramate + NADP+ <=> UDP-N-acetyl-3-(1-carboxyvinyl)-D-glucosamine + NADPH + H+ (R03192, EC 1.3.1.98). Catalysed by UDP-N-acetylmuramate dehydrogenase: tll0370.

## dTDP-L-Rha biosynthesis, Glc-1P => dTDP-L-Rha (module M00793, complete in this genome)
1. D-Glucose 1-phosphate => dTDP-glucose. dTTP + D-Glucose 1-phosphate <=> Diphosphate + dTDP-glucose (R02328, EC 2.7.7.24). Catalysed by glucose-1-phosphate thymidylyltransferase: rfbA (tll0457).
2. dTDP-glucose => dTDP-4-oxo-6-deoxy-D-glucose. dTDP-glucose <=> dTDP-4-oxo-6-deoxy-D-glucose + H2O (R06513, EC 4.2.1.46). Catalysed by dTDP-glucose 4,6-dehydratase: rfbB (tll0458).
3. dTDP-4-oxo-6-deoxy-D-glucose <=> dTDP-4-dehydro-beta-L-rhamnose (R06514, EC 5.1.3.13). Catalysed by dTDP-4-dehydrorhamnose 3,5-epimerase: rfbC (tll0456).
4. dTDP-4-dehydro-beta-L-rhamnose => dTDP-L-rhamnose. dTDP-L-rhamnose + NADP+ <=> dTDP-4-dehydro-beta-L-rhamnose + NADPH + H+ (R02777, EC 1.1.1.133). Catalysed by dTDP-4-dehydrorhamnose reductase: rfbD (tlr0951).

## UDP-Glc biosynthesis, Glc => UDP-Glc (module M00549, complete in this genome)
1. alpha-D-Glucose => alpha-D-Glucose 6-phosphate. ATP + alpha-D-Glucose <=> ADP + alpha-D-Glucose 6-phosphate (R01786, EC 2.7.1.2). Catalysed by glucokinase: tll1495; glucokinase: tlr2355.
2. alpha-D-Glucose 6-phosphate => D-Glucose 1-phosphate. D-Glucose 1-phosphate <=> alpha-D-Glucose 6-phosphate (R00959, EC 5.4.2.2). Catalysed by phosphoglucomutase: tlr1976.
3. D-Glucose 1-phosphate => UDP-glucose. UTP + D-Glucose 1-phosphate <=> Diphosphate + UDP-glucose (R00289, EC 2.7.7.9). Catalysed by UTP---glucose-1-phosphate uridylyltransferase: tlr0611.

## GDP-Man biosynthesis, Fru-6P => GDP-Man (module M01000, complete in this genome)
1. D-Fructose 6-phosphate <=> D-Mannose 6-phosphate. D-Mannose 6-phosphate <=> D-Fructose 6-phosphate (R00772, EC 5.3.1.8). Catalysed by mannose-1-phosphate guanylyltransferase / mannose-6-phosphate isomerase: tlr0018.
2. D-Mannose 6-phosphate <=> D-Mannose 1-phosphate (R01818, EC 5.4.2.8). Catalysed by mannose-1-phosphate guanylyltransferase / phosphomannomutase: tlr0436.
3. D-Mannose 1-phosphate => GDP-mannose. GTP + D-Mannose 1-phosphate <=> Diphosphate + GDP-mannose (R00885, EC 2.7.7.13). Catalysed by mannose-1-phosphate guanylyltransferase / mannose-6-phosphate isomerase: tlr0018; mannose-1-phosphate guanylyltransferase / phosphomannomutase: tlr0436.

## GDP-L-Fuc biosynthesis, GDP-Man => GDP-L-Fuc (module M01016, complete in this genome)
1. GDP-mannose => GDP-4-dehydro-6-deoxy-D-mannose. GDP-mannose <=> GDP-4-dehydro-6-deoxy-D-mannose + H2O (R00888, EC 4.2.1.47). Catalysed by GDPmannose 4,6-dehydratase: tll0634.
2. GDP-4-dehydro-6-deoxy-D-mannose => GDP-L-fucose. GDP-L-fucose + NADP+ <=> GDP-4-dehydro-6-deoxy-D-mannose + NADPH + H+ (R05692, EC 1.1.1.271). Catalysed by GDP-L-fucose synthase: tll0633.

## UDP-GlcA/GalA biosynthesis, UDP-Glc => UDP-GlcA => UDP-GalA (module M00999, complete in this genome)
1. UDP-glucose => UDP-glucuronate. UDP-glucose + H2O + 2 NAD+ <=> UDP-glucuronate + 2 NADH + 2 H+ (R00286, EC 1.1.1.22). Catalysed by UDPglucose 6-dehydrogenase: tll0664.
2. UDP-glucuronate <=> UDP-D-galacturonate (R01385, EC 5.1.3.6). Catalysed by UDP-glucuronate 4-epimerase: tll1200.

## ADP-LDmanHep biosynthesis, sedoheptulose-7P => ADP-LDmanHep (module M00064, partly present)
1. Sedoheptulose 7-phosphate => D-glycero-beta-D-manno-Heptose 7-phosphate. Reaction R05645. No gene is listed for this step.
2. D-glycero-beta-D-manno-Heptose 7-phosphate => D-glycero-beta-D-manno-Heptose 1,7-bisphosphate. ATP + D-glycero-beta-D-manno-Heptose 7-phosphate <=> ADP + D-glycero-beta-D-manno-Heptose 1,7-bisphosphate (R05646, EC 2.7.1.167). Catalysed by D-glycero-beta-D-manno-heptose-7-phosphate kinase: tlr1773.
3. D-glycero-beta-D-manno-Heptose 1,7-bisphosphate => D-glycero-beta-D-manno-Heptose 1-phosphate. D-glycero-beta-D-manno-Heptose 1,7-bisphosphate + H2O <=> D-glycero-beta-D-manno-Heptose 1-phosphate + Orthophosphate (R05647, EC 3.1.3.82). Catalysed by D-glycero-D-manno-heptose 1,7-bisphosphate phosphatase: tlr2134.
4. D-glycero-beta-D-manno-Heptose 1-phosphate => ADP-D-glycero-beta-D-manno-heptose. ATP + D-glycero-beta-D-manno-Heptose 1-phosphate <=> Diphosphate + ADP-D-glycero-beta-D-manno-heptose (R05644, EC 2.7.7.70). Catalysed by D-glycero-beta-D-manno-heptose 1-phosphate adenylyltransferase: ORF_ID:tlr1593 (tlr1593).
5. ADP-D-glycero-beta-D-manno-heptose => ADP-L-glycero-beta-D-manno-heptose. Reaction R05176. No gene is listed for this step.

## UDP-GalNAcA biosynthesis, UDP-GlcNAc => UDP-GalNAcA (module M01036, partly present)
1. UDP-N-acetyl-alpha-D-glucosamine => UDP-N-acetyl-2-amino-2-deoxy-D-glucuronate. UDP-N-acetyl-alpha-D-glucosamine + 2 NAD+ + H2O <=> UDP-N-acetyl-2-amino-2-deoxy-D-glucuronate + 2 NADH + 2 H+ (R00421, EC 1.1.1.136). Catalysed by UDP-N-acetyl-D-glucosamine/UDP-N-acetyl-D-galactosamine dehydrogenase: tll1201.
2. UDP-N-acetyl-2-amino-2-deoxy-D-glucuronate <=> UDP-N-acetyl-D-galactosaminuronic acid. Reaction R08706. No gene is listed for this step.
3. From the substrate of step 1: UDP-N-acetyl-alpha-D-glucosamine <=> UDP-N-acetyl-D-galactosamine. Reaction R00418. No gene is listed for this step.
4. UDP-N-acetyl-D-galactosamine => UDP-N-acetyl-D-galactosaminuronic acid. UDP-N-acetyl-D-galactosamine + 2 NAD+ + H2O <=> UDP-N-acetyl-D-galactosaminuronic acid + 2 NADH + 2 H+ (R06894, EC 1.1.1.-). Catalysed by UDP-N-acetyl-D-glucosamine/UDP-N-acetyl-D-galactosamine dehydrogenase: tll1201.

## Further reactions
D-glycero-alpha-D-manno-Heptose 1,7-bisphosphate => D-glycero-alpha-D-manno-Heptose 1-phosphate. D-glycero-alpha-D-manno-Heptose 1,7-bisphosphate + H2O <=> D-glycero-alpha-D-manno-Heptose 1-phosphate + Orthophosphate (R09771, EC 3.1.3.83). Catalysed by D-glycero-D-manno-heptose 1,7-bisphosphate phosphatase: tlr2134.
1,6-Anhydro-N-acetyl-beta-muramate => N-Acetylmuramic acid 6-phosphate. ATP + 1,6-Anhydro-N-acetyl-beta-muramate + H2O <=> ADP + N-Acetylmuramic acid 6-phosphate (R12755, EC 2.7.1.170). Catalysed by anhydro-N-acetylmuramic acid kinase: ORF_ID:tll2396 (tll2396).
UDP-glucuronate => UDP-D-xylose. UDP-glucuronate <=> UDP-D-xylose + CO2 (R01384, EC 4.1.1.35). Catalysed by UDP-glucuronate decarboxylase: rfbB (tll0665).
UDP-N-acetyl-alpha-D-glucosamine <=> UDP-N-acetyl-D-mannosamine (R00420, EC 5.1.3.14). Catalysed by UDP-N-acetylglucosamine 2-epimerase (non-hydrolysing): tll2040.
UDP-glucose <=> UDP-alpha-D-galactose (R00291, EC 5.1.3.2). Catalysed by UDP-glucose 4-epimerase: tlr2206.
D-Glucose 1-phosphate => ADP-glucose. ATP + D-Glucose 1-phosphate <=> Diphosphate + ADP-glucose (R00948, EC 2.7.7.27). Catalysed by glucose-1-phosphate adenylyltransferase: tlr1287.
alpha-D-Glucose 6-phosphate <=> D-Fructose 6-phosphate (R13199, EC 5.3.1.9). Catalysed by glucose-6-phosphate isomerase: tll0717.
UDP-glucose => UDP-6-sulfoquinovose. UDP-glucose + Sulfite <=> UDP-6-sulfoquinovose + H2O (R05775, EC 3.13.1.1). Catalysed by UDP-sulfoquinovose synthase: tll0398.
D-Fructose => D-Fructose 6-phosphate. ATP + D-Fructose <=> ADP + D-Fructose 6-phosphate (R00760, EC 2.7.1.4). Catalysed by fructokinase: tll1428.

## Modules complete in this genome
UDP-Glc biosynthesis, Glc => UDP-Glc (M00549)
dTDP-L-Rha biosynthesis, Glc-1P => dTDP-L-Rha (M00793)
UDP-GlcNAc biosynthesis, prokaryotes, Fru-6P => UDP-GlcNAc (M00909)
UDP-MurNAc biosynthesis, Fru-6P => UDP-MurNAc (M00995)
GDP-L-Fuc biosynthesis, GDP-Man => GDP-L-Fuc (M01016)
UDP-GlcA/GalA biosynthesis, UDP-Glc => UDP-GlcA => UDP-GalA (M00999)
GDP-Man biosynthesis, Fru-6P => GDP-Man (M01000)
